Microbial metabolism in diverse environments - Bordetella flabilis (part 1 of 3)
KEGG pathway bfz01120
Organism: Bordetella flabilis (Prokaryotes > Bacteria > Betaproteobacteria > Bordetella)
Derived from the reference map by orthology, which does not show that the pathway is active here.
Class: Pathway map

## Pentose phosphate pathway (Pentose phosphate cycle) (module M00004, complete in this genome)
(1) beta-D-Glucose 6-phosphate <=> D-Glucono-1,5-lactone 6-phosphate. beta-D-Glucose 6-phosphate + NADP+ <=> D-Glucono-1,5-lactone 6-phosphate + NADPH + H+ (R02736, EC 1.1.1.363, 1.1.1.49). Catalysed by glucose-6-phosphate 1-dehydrogenase: BAU07_05540. Alternatively: beta-D-Glucose 6-phosphate + NAD+ <=> D-Glucono-1,5-lactone 6-phosphate + NADH + H+ (R10907, EC 1.1.1.363). Catalysed by glucose-6-phosphate 1-dehydrogenase: BAU07_05540.
(2) D-Glucono-1,5-lactone 6-phosphate <=> 6-Phospho-D-gluconate. D-Glucono-1,5-lactone 6-phosphate + H2O <=> 6-Phospho-D-gluconate (R02035, EC 3.1.1.31). Catalysed by 6-phosphogluconolactonase: BAU07_05530; 6-phosphogluconolactonase: BAU07_05500.
(3) 6-Phospho-D-gluconate <=> D-Ribulose 5-phosphate. 6-Phospho-D-gluconate + NADP+ <=> D-Ribulose 5-phosphate + CO2 + NADPH + H+ (R01528, EC 1.1.1.44). Catalysed by 6-phosphogluconate dehydrogenase: BAU07_05545. Alternatively: 6-Phospho-D-gluconate + NAD+ <=> D-Ribulose 5-phosphate + CO2 + NADH + H+ (R10221, EC 1.1.1.343). Catalysed by 6-phosphogluconate dehydrogenase: BAU07_05545.
(4) D-Ribulose 5-phosphate <=> D-Xylulose 5-phosphate (R01529, EC 5.1.3.1). Catalysed by ribulose-phosphate 3-epimerase: BAU07_24050.
(5) From the product of step 3: D-Ribulose 5-phosphate <=> D-Ribose 5-phosphate. D-Ribose 5-phosphate <=> D-Ribulose 5-phosphate (R01056, EC 5.3.1.6). Catalysed by ribose 5-phosphate isomerase A: BAU07_09205.
(6) D-Ribose 5-phosphate + D-Xylulose 5-phosphate <=> Sedoheptulose 7-phosphate + D-Glyceraldehyde 3-phosphate. Sedoheptulose 7-phosphate + D-Glyceraldehyde 3-phosphate <=> D-Ribose 5-phosphate + D-Xylulose 5-phosphate (R01641, EC 2.2.1.1). Catalysed by transketolase: BAU07_05555, BAU07_10950, BAU07_10955, BAU07_15475, BAU07_15480, BAU07_21520.
(7) Sedoheptulose 7-phosphate + D-Glyceraldehyde 3-phosphate <=> D-Erythrose 4-phosphate + D-Fructose 6-phosphate (R08575, EC 2.2.1.2). Catalysed by transaldolase: BAU07_20105; transaldolase / glucose-6-phosphate isomerase: BAU07_05550.
(8) D-Erythrose 4-phosphate + D-Xylulose 5-phosphate <=> D-Fructose 6-phosphate + D-Glyceraldehyde 3-phosphate. D-Fructose 6-phosphate + D-Glyceraldehyde 3-phosphate <=> D-Erythrose 4-phosphate + D-Xylulose 5-phosphate (R01067, EC 2.2.1.1). Catalysed by transketolase: BAU07_05555, BAU07_10950, BAU07_10955, BAU07_15475, BAU07_15480, BAU07_21520.
(9) D-Fructose 6-phosphate <=> alpha-D-Glucose 6-phosphate. alpha-D-Glucose 6-phosphate <=> D-Fructose 6-phosphate (R13199, EC 5.3.1.9). Catalysed by transaldolase / glucose-6-phosphate isomerase: BAU07_05550.
(10) alpha-D-Glucose 6-phosphate <=> beta-D-Glucose 6-phosphate (R02739, EC 5.3.1.9). Catalysed by transaldolase / glucose-6-phosphate isomerase: BAU07_05550.

## Nicotinate degradation, nicotinate => fumarate (module M00622, complete in this genome)
(1) Nicotinate <=> 6-Hydroxynicotinate. Nicotinate + H2O + 2 Ferricytochrome <=> 6-Hydroxynicotinate + 2 Ferrocytochrome + 2 H+ (R09473, EC 1.17.2.1). Catalysed by nicotinate dehydrogenase subunit A: BAU07_06765, BAU07_07000, BAU07_08025, BAU07_16155; nicotinate dehydrogenase subunit B: BAU07_06770, BAU07_08020, BAU07_16145, BAU07_16160.
(2) 6-Hydroxynicotinate <=> 2,5-Dihydroxypyridine. 6-Hydroxynicotinate + NADH + Oxygen + H+ <=> 2,5-Dihydroxypyridine + NAD+ + CO2 + H2O (R08764, EC 1.14.13.114). Catalysed by 6-hydroxynicotinate 3-monooxygenase: BAU07_16150.
(3) 2,5-Dihydroxypyridine <=> N-Formylmaleamic acid. 2,5-Dihydroxypyridine + Oxygen <=> N-Formylmaleamic acid (R09125, EC 1.13.11.9). Catalysed by 2,5-dihydroxypyridine 5,6-dioxygenase: BAU07_14190, BAU07_23450, BAU07_25070.
(4) N-Formylmaleamic acid <=> Maleamate. N-Formylmaleamic acid + H2O <=> Maleamate + Formate (R09126, EC 3.5.1.106). Catalysed by N-formylmaleamate deformylase: BAU07_14195, BAU07_23445, BAU07_25065.
(5) Maleamate <=> Maleic acid. Maleic acid + Ammonia <=> Maleamate + H2O (R03540, EC 3.5.1.107). Catalysed by maleamate amidohydrolase: BAU07_14185, BAU07_23490, BAU07_25075.
(6) Maleic acid <=> Fumarate (R01087, EC 5.2.1.1). Catalysed by maleate isomerase: BAU07_03715, BAU07_10525, BAU07_14050, BAU07_14200, BAU07_19865, BAU07_25060.

## Methylcitrate cycle (module M00982, complete in this genome)
(1) Oxaloacetate + Propanoyl-CoA <=> 2-Methylcitrate. 2-Methylcitrate + CoA <=> Propanoyl-CoA + Oxaloacetate + H2O (R00931, EC 2.3.3.5). Catalysed by 2-methylcitrate synthase: BAU07_07935.
(2) 2-Methylcitrate <=> 2-Methyl-trans-aconitate. Reaction R11263. No gene is listed for this step.
(3) 2-Methyl-trans-aconitate <=> (Z)-But-2-ene-1,2,3-tricarboxylate (R11264, EC 5.3.3.-). Catalysed by 2-methylaconitate isomerase: BAU07_03795, BAU07_07075.
- Alternative to steps 2-3: 2-Methylcitrate <=> (Z)-But-2-ene-1,2,3-tricarboxylate. 2-Methylcitrate <=> (Z)-But-2-ene-1,2,3-tricarboxylate + H2O (R04424, EC 4.2.1.79). Catalysed by 2-methylcitrate dehydratase: BAU07_07930, BAU07_11015, BAU07_13510.
(4) (Z)-But-2-ene-1,2,3-tricarboxylate <=> (2S,3R)-3-Hydroxybutane-1,2,3-tricarboxylate. (2S,3R)-3-Hydroxybutane-1,2,3-tricarboxylate <=> (Z)-But-2-ene-1,2,3-tricarboxylate + H2O (R04425, EC 4.2.1.99). Catalysed by aconitate hydratase 2 / 2-methylisocitrate dehydratase: BAU07_07825; aconitate hydratase A / 2-methylisocitrate dehydratase: BAU07_05505, BAU07_18420.
(5) (2S,3R)-3-Hydroxybutane-1,2,3-tricarboxylate <=> Succinate. (2S,3R)-3-Hydroxybutane-1,2,3-tricarboxylate <=> Pyruvate + Succinate (R00409, EC 4.1.3.30). Catalysed by methylisocitrate lyase: BAU07_07940.
(6) Succinate <=> Fumarate. Quinone + Succinate <=> Hydroquinone + Fumarate (R02164, EC 1.3.5.1). Catalysed by succinate dehydrogenase flavoprotein subunit: BAU07_07965; succinate dehydrogenase iron-sulfur subunit: BAU07_07970; succinate dehydrogenase cytochrome b subunit: BAU07_07955; succinate dehydrogenase membrane anchor subunit: BAU07_07960; succinate dehydrogenase flavoprotein subunit: BAU07_19090; succinate dehydrogenase iron-sulfur subunit: BAU07_19120; succinate dehydrogenase subunit C: BAU07_19115; succinate dehydrogenase subunit D: BAU07_19110.
(7) Fumarate <=> (S)-Malate. (S)-Malate <=> Fumarate + H2O (R01082, EC 4.2.1.2). Catalysed by fumarate hydratase, class I: BAU07_18670, BAU07_20270; fumarate hydratase subunit alpha: BAU07_19100; fumarate hydratase, class II: BAU07_20215.
(8) (S)-Malate <=> Oxaloacetate. (S)-Malate + NAD+ <=> Oxaloacetate + NADH + H+ (R00342, EC 1.1.1.37). Catalysed by malate dehydrogenase: BAU07_07945.

## Ectoine biosynthesis, aspartate => ectoine (module M00033, complete in this genome)
(1) L-Aspartate <=> 4-Phospho-L-aspartate. ATP + L-Aspartate <=> ADP + 4-Phospho-L-aspartate (R00480, EC 2.7.2.4). Catalysed by aspartate kinase: BAU07_19220.
(2) 4-Phospho-L-aspartate <=> L-Aspartate 4-semialdehyde. L-Aspartate 4-semialdehyde + Orthophosphate + NADP+ <=> 4-Phospho-L-aspartate + NADPH + H+ (R02291, EC 1.2.1.11). Catalysed by aspartate-semialdehyde dehydrogenase: BAU07_16820.
(3) L-Aspartate 4-semialdehyde <=> L-2,4-Diaminobutanoate. L-Glutamate + L-Aspartate 4-semialdehyde <=> 2-Oxoglutarate + L-2,4-Diaminobutanoate (R06977, EC 2.6.1.76). Catalysed by diaminobutyrate-2-oxoglutarate transaminase: BAU07_17500.
(4) L-2,4-Diaminobutanoate <=> N(gamma)-Acetyldiaminobutyrate. L-2,4-Diaminobutanoate + Acetyl-CoA <=> N(gamma)-Acetyldiaminobutyrate + CoA (R06978, EC 2.3.1.178). Catalysed by L-2,4-diaminobutyric acid acetyltransferase: BAU07_17505.
(5) N(gamma)-Acetyldiaminobutyrate <=> Ectoine. N(gamma)-Acetyldiaminobutyrate <=> H2O + Ectoine (R06979, EC 4.2.1.108). Catalysed by L-ectoine synthase: ectC (BAU07_17495).

## Assimilatory nitrate reduction, nitrate => ammonia (module M00531, complete in this genome)
(1) Nitrate <=> Nitrite. Nitrite + Acceptor + H2O <=> Nitrate + Reduced acceptor (R00798, EC 1.7.99.-). Catalysed by assimilatory nitrate reductase catalytic subunit: BAU07_19530.
(2) Nitrite <=> Ammonia. Ammonia + 3 NAD+ + 2 H2O <=> Nitrite + 3 NADH + 3 H+ (R00787, EC 1.7.1.15, 1.7.1.4). Catalysed by nitrite reductase (NADH) large subunit: BAU07_19905; nitrite reductase (NADH) small subunit: BAU07_19910; nitrite reductase [NAD(P)H] small subunit: BAU07_19525; nitrite reductase [NAD(P)H] large subunit: BAU07_19520. Alternatively: Ammonia + 3 NADP+ + 2 H2O <=> Nitrite + 3 NADPH + 3 H+ (R00789, EC 1.7.1.4). Catalysed by nitrite reductase [NAD(P)H] small subunit: BAU07_19525; nitrite reductase [NAD(P)H] large subunit: BAU07_19520.

## Phthalate degradation, phthalate => protocatechuate (module M00623, complete in this genome)
(1) Phthalate <=> cis-4,5-Dihydroxycyclohexa-1(6),2-diene-1,2-dicarboxylate. Phthalate + Oxygen + NADH + H+ <=> cis-4,5-Dihydroxycyclohexa-1(6),2-diene-1,2-dicarboxylate + NAD+ (R03630, EC 1.14.12.7). Catalysed by phthalate 4,5-dioxygenase: BAU07_13845, BAU07_15835, BAU07_15865; phthalate 4,5-dioxygenase reductase component: BAU07_15855.
(2) cis-4,5-Dihydroxycyclohexa-1(6),2-diene-1,2-dicarboxylate <=> 4,5-Dihydroxyphthalate. cis-4,5-Dihydroxycyclohexa-1(6),2-diene-1,2-dicarboxylate + NAD+ <=> 4,5-Dihydroxyphthalate + NADH + H+ (R05275, EC 1.3.1.64). Catalysed by phthalate 4,5-cis-dihydrodiol dehydrogenase: BAU07_15850.
(3) 4,5-Dihydroxyphthalate <=> 3,4-Dihydroxybenzoate. 4,5-Dihydroxyphthalate <=> 3,4-Dihydroxybenzoate + CO2 (R01635, EC 4.1.1.55). Catalysed by 4,5-dihydroxyphthalate decarboxylase: BAU07_03955, BAU07_15860.

## Reductive pentose phosphate cycle (Calvin cycle) (module M00165, partly present)
(1) CO2 + D-Ribulose 1,5-bisphosphate <=> 3-Phospho-D-glycerate. Reaction R00024. No gene is listed for this step.
(2) 3-Phospho-D-glycerate <=> 3-Phospho-D-glyceroyl phosphate. ATP + 3-Phospho-D-glycerate <=> ADP + 3-Phospho-D-glyceroyl phosphate (R01512, EC 2.7.2.3). Catalysed by phosphoglycerate kinase: BAU07_21510.
(3) 3-Phospho-D-glyceroyl phosphate <=> D-Glyceraldehyde 3-phosphate. D-Glyceraldehyde 3-phosphate + Orthophosphate + NAD+ <=> 3-Phospho-D-glyceroyl phosphate + NADH + H+ (R01061, EC 1.2.1.12). Catalysed by glyceraldehyde 3-phosphate dehydrogenase (phosphorylating): BAU07_21515.
(4) D-Glyceraldehyde 3-phosphate <=> Glycerone phosphate (R01015, EC 5.3.1.1). Catalysed by triosephosphate isomerase (TIM): BAU07_07395.
(5) D-Glyceraldehyde 3-phosphate + Glycerone phosphate <=> D-Fructose 1,6-bisphosphate. D-Fructose 1,6-bisphosphate <=> Glycerone phosphate + D-Glyceraldehyde 3-phosphate (R01068, EC 4.1.2.13). Catalysed by fructose-bisphosphate aldolase, class I: BAU07_19950; fructose-bisphosphate aldolase, class II: BAU07_21325.
(6) D-Fructose 1,6-bisphosphate <=> D-Fructose 6-phosphate. D-Fructose 1,6-bisphosphate + H2O <=> D-Fructose 6-phosphate + Orthophosphate (R00762, EC 3.1.3.11). Catalysed by fructose-1,6-bisphosphatase I: BAU07_09440.
(7) D-Fructose 6-phosphate + D-Glyceraldehyde 3-phosphate <=> D-Erythrose 4-phosphate + D-Xylulose 5-phosphate. Reaction R01067 (BAU07_05555, BAU07_10950, BAU07_10955, BAU07_15475, BAU07_15480, BAU07_21520), as in step 8 of module M00004.
(8) D-Erythrose 4-phosphate + Glycerone phosphate <=> Sedoheptulose 1,7-bisphosphate. Sedoheptulose 1,7-bisphosphate <=> Glycerone phosphate + D-Erythrose 4-phosphate (R01829, EC 4.1.2.13). Catalysed by fructose-bisphosphate aldolase, class I: BAU07_19950; fructose-bisphosphate aldolase, class II: BAU07_21325.
(9) From the product of step 7: D-Erythrose 4-phosphate + D-Fructose 6-phosphate <=> Sedoheptulose 7-phosphate + D-Glyceraldehyde 3-phosphate. Reaction R08575 (BAU07_20105, BAU07_05550), as in step 7 of module M00004.
(10) From the product of step 8: Sedoheptulose 1,7-bisphosphate <=> Sedoheptulose 7-phosphate. Reaction R01845. No gene is listed for this step.
(11) Sedoheptulose 7-phosphate + D-Glyceraldehyde 3-phosphate <=> D-Ribose 5-phosphate + D-Xylulose 5-phosphate. Reaction R01641 (BAU07_05555, BAU07_10950, BAU07_10955, BAU07_15475, BAU07_15480, BAU07_21520), as in step 6 of module M00004.
(12) D-Ribose 5-phosphate <=> D-Ribulose 5-phosphate. Reaction R01056 (BAU07_09205), as in step 5 of module M00004.
(13) From the product of step 11: D-Xylulose 5-phosphate <=> D-Ribulose 5-phosphate. Reaction R01529 (BAU07_24050), as in step 4 of module M00004.
(14) D-Ribulose 5-phosphate <=> D-Ribulose 1,5-bisphosphate. Reaction R01523. No gene is listed for this step.

## Methylaspartate cycle (module M00740, partly present)
(1) Oxaloacetate + Acetyl-CoA <=> Citrate. Citrate + CoA <=> Acetyl-CoA + H2O + Oxaloacetate (R00351, EC 2.3.3.1, 2.3.3.5). Catalysed by citrate synthase: BAU07_01125, BAU07_06730, BAU07_07980; 2-methylcitrate synthase: BAU07_07935.
(2) Citrate <=> cis-Aconitate. Citrate <=> cis-Aconitate + H2O (R01325, EC 4.2.1.3). Catalysed by aconitate hydratase 2 / 2-methylisocitrate dehydratase: BAU07_07825; aconitate hydratase A / 2-methylisocitrate dehydratase: BAU07_05505, BAU07_18420.
(3) cis-Aconitate <=> Isocitrate. Isocitrate <=> cis-Aconitate + H2O (R01900, EC 4.2.1.3). Catalysed by aconitate hydratase 2 / 2-methylisocitrate dehydratase: BAU07_07825; aconitate hydratase A / 2-methylisocitrate dehydratase: BAU07_05505, BAU07_18420.
(4) Isocitrate <=> Oxalosuccinate. Isocitrate + NADP+ <=> Oxalosuccinate + NADPH + H+ (R01899, EC 1.1.1.42). Catalysed by isocitrate dehydrogenase: BAU07_01290, BAU07_06815.
(5) Oxalosuccinate <=> 2-Oxoglutarate. Oxalosuccinate <=> 2-Oxoglutarate + CO2 (R00268, EC 1.1.1.42). Catalysed by isocitrate dehydrogenase: BAU07_01290, BAU07_06815.
(6) 2-Oxoglutarate <=> L-Glutamate. L-Glutamate + NADP+ + H2O <=> 2-Oxoglutarate + Ammonia + NADPH + H+ (R00248, EC 1.4.1.13, 1.4.1.3). Catalysed by glutamate dehydrogenase (NAD(P)+): BAU07_11550; glutamate synthase (NADPH) large chain: BAU07_00770; glutamate synthase (NADPH) small chain: gltD (BAU07_00765).
(7) L-Glutamate <=> L-threo-3-Methylaspartate. Reaction R00262. No gene is listed for this step.
(8) L-threo-3-Methylaspartate <=> Mesaconate. L-threo-3-Methylaspartate <=> Mesaconate + Ammonia (R03696, EC 4.3.1.2). Catalysed by methylaspartate ammonia-lyase: BAU07_20575.
(9) Mesaconate <=> 2-Methylfumaryl-CoA. Reaction R10904. No gene is listed for this step.
(10) 2-Methylfumaryl-CoA <=> L-erythro-3-Methylmalyl-CoA. Reaction R05076. No gene is listed for this step.
(11) L-erythro-3-Methylmalyl-CoA <=> Glyoxylate. Propanoyl-CoA + Glyoxylate <=> L-erythro-3-Methylmalyl-CoA (R00934, EC 4.1.3.24). Catalysed by malyl-CoA/(S)-citramalyl-CoA lyase: BAU07_25025.
(12) Glyoxylate + Acetyl-CoA <=> L-Malyl-CoA. L-Malyl-CoA <=> Acetyl-CoA + Glyoxylate (R00473, EC 4.1.3.24). Catalysed by malyl-CoA/(S)-citramalyl-CoA lyase: BAU07_25025.
(13) L-Malyl-CoA <=> (S)-Malate. Reaction R10612. No gene is listed for this step.
(14) (S)-Malate <=> Oxaloacetate. Reaction R00342 (BAU07_07945), as in step 8 of module M00982.

## Reductive citrate cycle (Arnon-Buchanan cycle) (module M00173, partly present)
(1) Acetyl-CoA <=> Pyruvate. Reaction R01196 or R10866. No gene is listed for this step.
(2) Pyruvate <=> Phosphoenolpyruvate. ATP + Pyruvate + H2O <=> AMP + Phosphoenolpyruvate + Orthophosphate (R00199, EC 2.7.9.2). Catalysed by pyruvate, water dikinase: BAU07_15025.
(3) Phosphoenolpyruvate <=> Oxaloacetate. Orthophosphate + Oxaloacetate <=> H2O + Phosphoenolpyruvate + CO2 (R00345, EC 4.1.1.31). Catalysed by phosphoenolpyruvate carboxylase: BAU07_15755.
(4) Oxaloacetate <=> (S)-Malate. Reaction R00342 (BAU07_07945), as in step 8 of module M00982.
(5) (S)-Malate <=> Fumarate. Reaction R01082 (BAU07_18670, BAU07_20270, BAU07_19100, BAU07_20215), as in step 7 of module M00982.
(6) Fumarate <=> Succinate. Reaction R02164 (BAU07_07965, BAU07_07970, BAU07_07955, BAU07_07960, BAU07_19090, BAU07_19120, BAU07_19115, BAU07_19110), as in step 6 of module M00982.
(7) Succinate <=> Succinyl-CoA. ATP + Succinate + CoA <=> ADP + Orthophosphate + Succinyl-CoA (R00405, EC 6.2.1.5). Catalysed by succinyl-CoA synthetase alpha subunit: BAU07_16995; succinyl-CoA synthetase beta subunit: BAU07_17000.
(8) Succinyl-CoA <=> 2-Oxoglutarate. Reaction R01197. No gene is listed for this step.
(9) 2-Oxoglutarate <=> Isocitrate. Isocitrate + NADP+ <=> 2-Oxoglutarate + CO2 + NADPH + H+ (R00267, EC 1.1.1.42). Catalysed by isocitrate dehydrogenase: BAU07_01290, BAU07_06815.
(10) Isocitrate <=> cis-Aconitate. Reaction R01900 (BAU07_07825, BAU07_05505, BAU07_18420), as in step 3 of module M00740.
(11) cis-Aconitate <=> Citrate. Reaction R01325 (BAU07_07825, BAU07_05505, BAU07_18420), as in step 2 of module M00740.
(12) Citrate <=> (3S)-Citryl-CoA. Reaction R01322. No gene is listed for this step.
(13) (3S)-Citryl-CoA <=> Oxaloacetate + Acetyl-CoA. Reaction R00354. No gene is listed for this step.

## Formaldehyde assimilation, serine pathway (module M00346, partly present)
(1) Glycine <=> L-Serine. 5,10-Methylenetetrahydrofolate + Glycine + H2O <=> Tetrahydrofolate + L-Serine (R00945, EC 2.1.2.1). Catalysed by glycine hydroxymethyltransferase: glyA (BAU07_22620).
(2) L-Serine <=> Hydroxypyruvate. L-Serine + Glyoxylate <=> Hydroxypyruvate + Glycine (R00588, EC 2.6.1.45). Catalysed by alanine-glyoxylate transaminase / serine-glyoxylate transaminase / serine-pyruvate transaminase: BAU07_12140.
(3) Hydroxypyruvate <=> D-Glycerate. D-Glycerate + NAD+ <=> Hydroxypyruvate + NADH + H+ (R01388, EC 1.1.1.26, 1.1.1.81). Catalysed by glyoxylate reductase: BAU07_22125; glyoxylate/hydroxypyruvate reductase: BAU07_05805.
(4) D-Glycerate <=> 2-Phospho-D-glycerate. D-Glycerate + ATP <=> 2-Phospho-D-glycerate + ADP (R08572, EC 2.7.1.165). Catalysed by glycerate 2-kinase: BAU07_20330.
(5) 2-Phospho-D-glycerate <=> Phosphoenolpyruvate. 2-Phospho-D-glycerate <=> Phosphoenolpyruvate + H2O (R00658, EC 4.2.1.11). Catalysed by enolase 1/2/3: BAU07_17970.
(6) Phosphoenolpyruvate <=> Oxaloacetate. Reaction R00345 (BAU07_15755), as in step 3 of module M00173.
(7) Oxaloacetate <=> (S)-Malate. Reaction R00342 (BAU07_07945), as in step 8 of module M00982.
(8) (S)-Malate <=> L-Malyl-CoA. Reaction R01256. No gene is listed for this step.
(9) L-Malyl-CoA <=> Glyoxylate. Reaction R00473 (BAU07_25025), as in step 12 of module M00740.
(10) Glyoxylate <=> Glycine. Reaction R00588 (BAU07_12140), as in step 2 of module M00346.

## Phenylacetate degradation, phenylaxetate => acetyl-CoA/succinyl-CoA (module M00878, partly present)
(1) Phenylacetic acid <=> Phenylacetyl-CoA. ATP + Phenylacetic acid + CoA <=> AMP + Diphosphate + Phenylacetyl-CoA (R02539, EC 6.2.1.30). Catalysed by phenylacetate-CoA ligase: BAU07_08490.
(2) Phenylacetyl-CoA <=> 2-(1,2-Epoxy-1,2-dihydrophenyl)acetyl-CoA. Phenylacetyl-CoA + Oxygen + NADPH + H+ <=> 2-(1,2-Epoxy-1,2-dihydrophenyl)acetyl-CoA + H2O + NADP+ (R09838, EC 1.14.13.149). Catalysed by ring-1,2-phenylacetyl-CoA epoxidase subunit PaaA: BAU07_08450; ring-1,2-phenylacetyl-CoA epoxidase subunit PaaB: BAU07_08455; ring-1,2-phenylacetyl-CoA epoxidase subunit PaaC: BAU07_08460; ring-1,2-phenylacetyl-CoA epoxidase subunit PaaD: BAU07_08465; ring-1,2-phenylacetyl-CoA epoxidase subunit PaaE: BAU07_08470.
(3) 2-(1,2-Epoxy-1,2-dihydrophenyl)acetyl-CoA <=> 2-Oxepin-2(3H)-ylideneacetyl-CoA (R09837, EC 5.3.3.18). Catalysed by 2-(1,2-epoxy-1,2-dihydrophenyl)acetyl-CoA isomerase: BAU07_08480, BAU07_14505.
(4) 2-Oxepin-2(3H)-ylideneacetyl-CoA <=> 3-Oxo-5,6-dehydrosuberyl-CoA semialdehyde. Reaction R09836. No gene is listed for this step.
(5) 3-Oxo-5,6-dehydrosuberyl-CoA semialdehyde <=> 3-Oxo-5,6-dehydrosuberyl-CoA. Reaction R09820. No gene is listed for this step.
(6) 3-Oxo-5,6-dehydrosuberyl-CoA <=> 5-Carboxy-2-pentenoyl-CoA. 3-Oxo-5,6-dehydrosuberyl-CoA + CoA <=> 5-Carboxy-2-pentenoyl-CoA + Acetyl-CoA (R09839, EC 2.3.1.223). Catalysed by 2-(1,2-epoxy-1,2-dihydrophenyl)acetyl-CoA isomerase: BAU07_08480, BAU07_14505.
(7) 5-Carboxy-2-pentenoyl-CoA <=> (3S)-3-Hydroxyadipyl-CoA. 5-Carboxy-2-pentenoyl-CoA + H2O <=> (3S)-3-Hydroxyadipyl-CoA (R06942, EC 4.2.1.17). Catalysed by enoyl-CoA hydratase: BAU07_23880.
(8) (3S)-3-Hydroxyadipyl-CoA <=> 3-Oxoadipyl-CoA. (3S)-3-Hydroxyadipyl-CoA + NAD+ <=> 3-Oxoadipyl-CoA + NADH + H+ (R06941, EC 1.1.1.157). Catalysed by 3-hydroxybutyryl-CoA dehydrogenase: BAU07_01640, BAU07_12470, BAU07_12475, BAU07_24130.
(9) 3-Oxoadipyl-CoA <=> Succinyl-CoA. Succinyl-CoA + Acetyl-CoA <=> CoA + 3-Oxoadipyl-CoA (R00829, EC 2.3.1.16, 2.3.1.174). Catalysed by acetyl-CoA acyltransferase: BAU07_24930; 3-oxoadipyl-CoA thiolase: BAU07_09860.

## Semi-phosphorylative Entner-Doudoroff pathway, gluconate => glycerate-3P (module M00308, partly present)
(1) D-Gluconic acid <=> 2-Dehydro-3-deoxy-D-gluconate. Reaction R01538. No gene is listed for this step.
(2) 2-Dehydro-3-deoxy-D-gluconate <=> 2-Dehydro-3-deoxy-6-phospho-D-gluconate. ATP + 2-Dehydro-3-deoxy-D-gluconate <=> ADP + 2-Dehydro-3-deoxy-6-phospho-D-gluconate (R01541, EC 2.7.1.45). Catalysed by 2-dehydro-3-deoxygluconokinase: BAU07_21065.
(3) 2-Dehydro-3-deoxy-6-phospho-D-gluconate <=> D-Glyceraldehyde 3-phosphate + Pyruvate (R05605, EC 4.1.2.14). Catalysed by 2-dehydro-3-deoxyphosphogluconate aldolase / (4S)-4-hydroxy-2-oxoglutarate aldolase: BAU07_21070.
(4) D-Glyceraldehyde 3-phosphate <=> 3-Phospho-D-glyceroyl phosphate. Reaction R01061 (BAU07_21515), as in step 3 of module M00165.
(5) 3-Phospho-D-glyceroyl phosphate <=> 3-Phospho-D-glycerate. Reaction R01512 (BAU07_21510), as in step 2 of module M00165.

## Toluene degradation, anaerobic, toluene => benzoyl-CoA (module M00418, partly present)
(1) Toluene <=> Benzylsuccinate. Reaction R05598. No gene is listed for this step.
(2) Benzylsuccinate <=> Benzylsuccinyl-CoA. Benzylsuccinate + Succinyl-CoA <=> Benzylsuccinyl-CoA + Succinate (R05588, EC 2.8.3.15). Catalysed by benzylsuccinate CoA-transferase BbsE subunit: BAU07_03770; benzylsuccinate CoA-transferase BbsF subunit: BAU07_03775.
(3) Benzylsuccinyl-CoA <=> E-Phenylitaconyl-CoA. Benzylsuccinyl-CoA + 2 Electron-transferring flavoprotein <=> E-Phenylitaconyl-CoA + 2 Reduced electron-transferring flavoprotein (R05584, EC 1.3.8.3). Catalysed by (R)-benzylsuccinyl-CoA dehydrogenase: BAU07_03785.
(4) E-Phenylitaconyl-CoA <=> (2S)-[(R)-Hydroxy(phenyl)methyl]succinyl-CoA. E-Phenylitaconyl-CoA + H2O <=> (2S)-[(R)-Hydroxy(phenyl)methyl]succinyl-CoA (R05599, EC 4.2.1.180). Catalysed by (E)-benzylidenesuccinyl-CoA hydratase: BAU07_03780.
(5) (2S)-[(R)-Hydroxy(phenyl)methyl]succinyl-CoA <=> (S)-2-Benzoylsuccinyl-CoA. Reaction R05575. No gene is listed for this step.
(6) (S)-2-Benzoylsuccinyl-CoA <=> Benzoyl-CoA. Reaction R05587. No gene is listed for this step.

## Catechol ortho-cleavage, catechol => 3-oxoadipate (module M00568, partly present)
(1) Catechol <=> cis,cis-Muconate. Catechol + Oxygen <=> cis,cis-Muconate (R00817, EC 1.13.11.1). Catalysed by catechol 1,2-dioxygenase: BAU07_04270.
(2) cis,cis-Muconate <=> (S)-5-Oxo-2,5-dihydrofuran-2-acetate. Reaction R06989. No gene is listed for this step.
(3) (S)-5-Oxo-2,5-dihydrofuran-2-acetate <=> 2-Oxo-2,3-dihydrofuran-5-acetate. Reaction R06990. No gene is listed for this step.
(4) 2-Oxo-2,3-dihydrofuran-5-acetate <=> 3-Oxoadipate. 2-Oxo-2,3-dihydrofuran-5-acetate + H2O <=> 3-Oxoadipate (R02991, EC 3.1.1.24). Catalysed by 3-oxoadipate enol-lactonase: BAU07_14715, BAU07_19895, BAU07_21705; 3-oxoadipate enol-lactonase / 4-carboxymuconolactone decarboxylase: BAU07_15815.

## Dimethylsulfoniopropionate (DMSP) degradation, demethylation pathway, DMSP => methanethiol (module M00990, partly present)
(1) S,S-Dimethyl-beta-propiothetin <=> 3-(Methylthio)propanoate. Reaction R10333. No gene is listed for this step.
(2) 3-(Methylthio)propanoate <=> 3-(Methylthio)propanoyl-CoA. ATP + 3-(Methylthio)propanoate + CoA <=> AMP + Diphosphate + 3-(Methylthio)propanoyl-CoA (R10820, EC 6.2.1.44). Catalysed by 3-(methylthio)propionyl---CoA ligase: BAU07_03135.
(3) 3-(Methylthio)propanoyl-CoA <=> 3-(Methylthio)acryloyl-CoA. 3-(Methylthio)propanoyl-CoA + Acceptor <=> 3-(Methylthio)acryloyl-CoA + Reduced acceptor (R11130, EC 1.3.99.41). Catalysed by 3-(methylsulfanyl)propanoyl-CoA dehydrogenase: BAU07_08365.
(4) 3-(Methylthio)acryloyl-CoA <=> Methanethiol + Acetaldehyde. Reaction R10936. No gene is listed for this step.

## Further reactions
- Acetyl-CoA <=> Malonyl-CoA. ATP + Acetyl-CoA + HCO3- <=> ADP + Orthophosphate + Malonyl-CoA (R00742, EC 6.4.1.2). Catalysed by acetyl-CoA carboxylase, biotin carboxylase subunit: BAU07_22780; acetyl-CoA carboxylase carboxyl transferase subunit alpha: BAU07_19230; acetyl-CoA carboxylase carboxyl transferase subunit beta: BAU07_18320; acetyl-CoA carboxylase biotin carboxyl carrier protein: BAU07_22785.
- 3-Hydroxypropionyl-CoA <=> Propenoyl-CoA. 3-Hydroxypropionyl-CoA <=> Propenoyl-CoA + H2O (R03045, EC 4.2.1.17). Catalysed by enoyl-CoA hydratase: BAU07_23880.
- 3-Methylfumaryl-CoA <=> (3S)-Citramalyl-CoA. 3-Methylfumaryl-CoA + H2O <=> (3S)-Citramalyl-CoA (R09282, EC 4.2.1.153). Catalysed by 3-methylfumaryl-CoA hydratase: BAU07_00030.
- (3S)-Citramalyl-CoA <=> Acetyl-CoA + Pyruvate (R00237, EC 4.1.3.25). Catalysed by malyl-CoA/(S)-citramalyl-CoA lyase: BAU07_25025.
